Tyrosine metabolism in Vibrio parahaemolyticus v110
Subsystem of AGORA2 Vibrio parahaemolyticus v110, a genome-scale metabolic model of Vibrio parahaemolyticus v110, version 2.01. It holds 11 reactions and 26 genes.

1. 3, 4-Dihydroxyphenylethyleneglycol:NAD+ Oxidoreductase, EC 1.1.1.1
   3,4-Dihydroxymandelaldehyde + proton + Nicotinamide adenine dinucleotide - reduced <=> 3,4-Dihydroxyphenylethyleneglycol + Nicotinamide adenine dinucleotide  (cytosol)
   Genes: I605_RS0125400 or WP_023623800.1 or WP_023624965.1 or I605_RS0104645 or WP_015296573.1 or WP_023624759.1

2. 5 carboxymethyl 2 hydroxymuconate delta isomerase, EC 5.3.3.10
   5-Carboxymethyl-2-hydroxymuconate <=> 5-Carboxy-2-oxohept-3-enedioate  (cytosol)
   Genes: I605_RS0125050

3. 3-Maleylpyruvate cis-trans-isomerase
   Maleylpyruvate <=> 3-Fumarylpyruvate  (cytosol)
   Genes: WP_023624119.1 or WP_005461979.1

4. phenylacetate-CoA ligase (hydroxyphenylacetate), EC 6.2.1.-
   4-hydroxyphenylacetate + ATP + Coenzyme A <=> AMP + 4-Hydroxyphenylacetyl-CoA + Diphosphate  (cytosol)

5. indolepyruvate ferredoxin oxidoreductase (hydroxyphenylpyvurate), EC 1.2.7.8
   3-(4-hydroxyphenyl)pyruvate + Coenzyme A + Oxidized ferredoxin + proton <=> Carbon dioxide + Reduced ferredoxin + 4-Hydroxyphenylacetyl-CoA  (cytosol)

6. prephenate dehydrogenase, EC 1.3.1.12
   Nicotinamide adenine dinucleotide + Prephenate => 3-(4-hydroxyphenyl)pyruvate + Carbon dioxide + Nicotinamide adenine dinucleotide - reduced  (cytosol)
   Genes: I605_RS0123630

7. 4-Hydroxyphenylpyruvate:Oxygen Oxidoreductase, EC 1.13.11.27
   3-(4-hydroxyphenyl)pyruvate + O2 => Carbon dioxide + homogentisate  (cytosol)
   Genes: (WP_017448597.1 or I605_RS0113360) or (WP_017448597.1 or I605_RS0113360)

8. Homogentisate:Oxygen 1, 2-Oxidoreductase (Decyclizing), EC 1.13.11.5
   homogentisate + O2 => 4-maleylacetoacetate + proton  (cytosol)
   Genes: I605_RS0113355

9. Tyrosine Transaminase, EC 2.6.1.1, 2.6.1.5, 2.6.1.57, 2.6.1.9
   2-Oxoglutarate + L-tyrosine <=> 3-(4-hydroxyphenyl)pyruvate + L-glutamate  (cytosol)
   Genes: I605_RS0108605

10. PrephenateNADP+ oxidoreductase(decarboxylating), EC 1.3.1.13
   Nicotinamide adenine dinucleotide phosphate + Prephenate => 3-(4-hydroxyphenyl)pyruvate + Carbon dioxide + Nicotinamide adenine dinucleotide phosphate - reduced  (cytosol)
   Genes: I605_RS0123630

11. ATP:[protein]-L-tyrosine O-phosphotransferase (receptor-type)
   ATP + proton + Protein tyrosine <=> Protein Tyrosine Phosphate + ADP  (cytosol)
   Genes: WP_023623977.1 or WP_023623126.1 or WP_029559603.1 or WP_025442807.1 or WP_051115075.1 or WP_023623981.1 or WP_023623967.1 or WP_023624474.1 or WP_023623736.1 or WP_023623842.1 or WP_023625056.1 or WP_023623480.1

Genes: I605_RS0125400, WP_023623800.1, WP_023624965.1, I605_RS0104645, WP_015296573.1, WP_023624759.1, WP_017448597.1, I605_RS0113360, I605_RS0125050, I605_RS0113355, WP_023624119.1, WP_005461979.1, I605_RS0123630, WP_023623977.1, WP_023623126.1, WP_029559603.1, WP_025442807.1, WP_051115075.1, WP_023623981.1, WP_023623967.1, WP_023624474.1, WP_023623736.1, WP_023623842.1, WP_023625056.1, WP_023623480.1, I605_RS0108605